One subsystem of blankName (saracardoso/Metabolic_Models), a genome-scale metabolic model of Homo sapiens: 55 reactions and 11 genes.

1. MAR02942, EC 6.2.1.3
   AMP + lauroyl-CoA + PPi -> ATP + CoA + lauric acid  (endoplasmic reticulum)
   Genes: ACSL4 or ACSBG1 or ACSL3 or ACSBG2 or SLC27A2 or ACSL1 or ACSL6 or ACSL5 or MEIKIN Closed in the default model.

2. MAR02943, EC 6.2.1.3
   AMP + PPi + tridecanoyl-CoA -> ATP + CoA + tridecylic acid  (endoplasmic reticulum)
   Genes: ACSL4 or ACSBG1 or ACSL3 or ACSBG2 or SLC27A2 or ACSL1 or ACSL6 or ACSL5 or MEIKIN Closed in the default model.

3. MAR02944, EC 6.2.1.3
   AMP + myristoyl-CoA + PPi -> ATP + CoA + myristic acid  (endoplasmic reticulum)
   Genes: ACSL4 or ACSBG1 or ACSL3 or ACSBG2 or SLC27A2 or ACSL1 or ACSL6 or ACSL5 or MEIKIN Closed in the default model.

4. MAR02945, EC 6.2.1.3
   5-tetradecenoyl-CoA + AMP + PPi -> ATP + CoA + physeteric acid  (endoplasmic reticulum)
   Genes: ACSL4 or ACSBG1 or ACSL3 or ACSBG2 or SLC27A2 or ACSL1 or ACSL6 or ACSL5 or MEIKIN Closed in the default model.

5. MAR02946, EC 6.2.1.3
   (9E)-tetradecenoic acid + ATP + CoA -> (9E)-tetradecenoyl-CoA + AMP + PPi  (endoplasmic reticulum)
   Genes: ACSL4 or ACSBG1 or ACSL3 or ACSBG2 or SLC27A2 or ACSL1 or ACSL6 or ACSL5 or MEIKIN Closed in the default model.

6. MAR02947, EC 6.2.1.3
   (7Z)-tetradecenoic acid + ATP + CoA -> (7Z)-tetradecenoyl-CoA + AMP + PPi  (endoplasmic reticulum)
   Genes: ACSL4 or ACSBG1 or ACSL3 or ACSBG2 or SLC27A2 or ACSL1 or ACSL6 or ACSL5 or MEIKIN Closed in the default model.

7. MAR02948, EC 6.2.1.3
   AMP + pentadecanoyl-CoA + PPi -> ATP + CoA + pentadecylic acid  (endoplasmic reticulum)
   Genes: ACSL4 or ACSBG1 or ACSL3 or ACSBG2 or SLC27A2 or ACSL1 or ACSL6 or ACSL5 or MEIKIN Closed in the default model.

8. MAR02949, EC 6.2.1.3
   AMP + palmitoyl-CoA + PPi -> ATP + CoA + palmitate  (endoplasmic reticulum)
   Genes: ACSL4 or ACSBG1 or ACSL3 or ACSBG2 or SLC27A2 or ACSL1 or ACSL6 or ACSL5 or MEIKIN
   Evidence: PMID 8584017, 10548543, 17379924, 17681178, 10548543 Closed in the default model.

9. MAR02951, EC 6.2.1.3
   7-hexadecenoyl-CoA + AMP + PPi -> 7-palmitoleic acid + ATP + CoA  (endoplasmic reticulum)
   Genes: ACSL4 or ACSBG1 or ACSL3 or ACSBG2 or SLC27A2 or ACSL1 or ACSL6 or ACSL5 or MEIKIN Closed in the default model.

10. MAR02952, EC 6.2.1.3
   AMP + palmitoleoyl-CoA + PPi -> ATP + CoA + palmitolate  (endoplasmic reticulum)
   Genes: ACSL4 or ACSBG1 or ACSL3 or ACSBG2 or SLC27A2 or ACSL1 or ACSL6 or ACSL5 or MEIKIN
   Evidence: PMID 8584017, 9784915, 10479480 Closed in the default model.

11. MAR02954, EC 6.2.1.3
   AMP + heptadecanoyl-CoA + PPi -> ATP + CoA + margaric acid  (endoplasmic reticulum)
   Genes: ACSL4 or ACSBG1 or ACSL3 or ACSBG2 or SLC27A2 or ACSL1 or ACSL6 or ACSL5 or MEIKIN Closed in the default model.

12. MAR02955, EC 6.2.1.3
   (10Z)-heptadecenoic acid + ATP + CoA -> (10Z)-heptadecenoyl-CoA + AMP + PPi  (endoplasmic reticulum)
   Genes: ACSL4 or ACSBG1 or ACSL3 or ACSBG2 or SLC27A2 or ACSL1 or ACSL6 or ACSL5 or MEIKIN Closed in the default model.

13. MAR02956, EC 6.2.1.3
   9-heptadecenoyl-CoA + AMP + PPi -> 9-heptadecylenic acid + ATP + CoA  (endoplasmic reticulum)
   Genes: ACSL4 or ACSBG1 or ACSL3 or ACSBG2 or SLC27A2 or ACSL1 or ACSL6 or ACSL5 or MEIKIN Closed in the default model.

14. MAR02957, EC 6.2.1.3
   AMP + PPi + stearoyl-CoA -> ATP + CoA + stearate  (endoplasmic reticulum)
   Genes: ACSL4 or ACSBG1 or ACOT2 or ACSL3 or ACSBG2 or SLC27A2 or ACSL1 or ACSL6 or ACOT4 or ACSL5 or MEIKIN
   Evidence: PMID 8584017 Closed in the default model.

15. MAR02959, EC 6.2.1.3
   ATP + CoA + oleate -> AMP + oleoyl-CoA + PPi  (endoplasmic reticulum)
   Genes: ACSL4 or ACSBG1 or ACSL3 or ACSBG2 or SLC27A2 or ACSL1 or ACSL6 or ACSL5 or MEIKIN
   Evidence: PMID 8584017

16. MAR02961, EC 6.2.1.3
   (9E)-octadecenoyl-CoA + AMP + PPi -> ATP + CoA + elaidate  (endoplasmic reticulum)
   Genes: ACSL4 or ACSBG1 or ACSL3 or ACSBG2 or SLC27A2 or ACSL1 or ACSL6 or ACSL5 or MEIKIN Closed in the default model.

17. MAR02962, EC 6.2.1.3
   (13Z)-octadecenoic acid + ATP + CoA -> (13Z)-octadecenoyl-CoA + AMP + PPi  (endoplasmic reticulum)
   Genes: ACSL4 or ACSBG1 or ACSL3 or ACSBG2 or SLC27A2 or ACSL1 or ACSL6 or ACSL5 or MEIKIN Closed in the default model.

18. MAR02963, EC 6.2.1.3
   AMP + cis-vaccenoyl-CoA + PPi -> ATP + cis-vaccenic acid + CoA  (endoplasmic reticulum)
   Genes: ACSL4 or ACSBG1 or ACSL3 or ACSBG2 or SLC27A2 or ACSL1 or ACSL6 or ACSL5 or MEIKIN Closed in the default model.

19. MAR02964, EC 6.2.1.3
   (6Z,9Z)-octadecadienoic acid + ATP + CoA -> (6Z,9Z)-octadecadienoyl-CoA + AMP + PPi  (endoplasmic reticulum)
   Genes: ACSL4 or ACSBG1 or ACSL3 or ACSBG2 or SLC27A2 or ACSL1 or ACSL6 or ACSL5 or MEIKIN Closed in the default model.

20. MAR02965, EC 6.2.1.3
   AMP + nonadecanoyl-CoA + PPi -> ATP + CoA + nonadecylic acid  (endoplasmic reticulum)
   Genes: ACSL4 or ACSBG1 or ACSL3 or ACSBG2 or SLC27A2 or ACSL1 or ACSL6 or ACSL5 or MEIKIN Closed in the default model.

21. MAR02966, EC 6.2.1.3
   AMP + eicosanoyl-CoA + PPi -> ATP + CoA + eicosanoate  (endoplasmic reticulum)
   Genes: ACSL4 or ACSBG1 or ACSL3 or ACSBG2 or SLC27A2 or ACSL1 or ACSL6 or ACSL5 or MEIKIN Closed in the default model.

22. MAR02967, EC 6.2.1.3
   (11Z)-eicosenoyl-CoA + AMP + PPi -> ATP + cis-gondoic acid + CoA  (endoplasmic reticulum)
   Genes: ACSL4 or ACSBG1 or ACSL3 or ACSBG2 or SLC27A2 or ACSL1 or ACSL6 or ACSL5 or MEIKIN Closed in the default model.

23. MAR02968, EC 6.2.1.3
   (13Z)-eicosenoic acid + ATP + CoA -> (13Z)-eicosenoyl-CoA + AMP + PPi  (endoplasmic reticulum)
   Genes: ACSL4 or ACSBG1 or ACSL3 or ACSBG2 or SLC27A2 or ACSL1 or ACSL6 or ACSL5 or MEIKIN Closed in the default model.

24. MAR02969, EC 6.2.1.3
   9-eicosenoic acid + ATP + CoA -> 9-eicosenoyl-CoA + AMP + PPi  (endoplasmic reticulum)
   Genes: ACSL4 or ACSBG1 or ACSL3 or ACSBG2 or SLC27A2 or ACSL1 or ACSL6 or ACSL5 or MEIKIN Closed in the default model.

25. MAR02970, EC 6.2.1.3
   (8Z,11Z)-eicosadienoyl-CoA + AMP + PPi -> 8,11-eicosadienoic acid + ATP + CoA  (endoplasmic reticulum)
   Genes: ACSL4 or ACSBG1 or ACSL3 or ACSBG2 or SLC27A2 or ACSL1 or ACSL6 or ACSL5 or MEIKIN Closed in the default model.

26. MAR02971, EC 6.2.1.3
   (5Z,8Z,11Z)-eicosatrienoyl-CoA + AMP + PPi -> ATP + CoA + mead acid  (endoplasmic reticulum)
   Genes: ACSL4 or ACSBG1 or ACSL3 or ACSBG2 or SLC27A2 or ACSL1 or ACSL6 or ACSL5 or MEIKIN Closed in the default model.

27. MAR02972, EC 6.2.1.3
   AMP + heneicosanoyl-CoA + PPi -> ATP + CoA + henicosanoic acid  (endoplasmic reticulum)
   Genes: ACSL4 or ACSBG1 or ACSL3 or ACSBG2 or SLC27A2 or ACSL1 or ACSL6 or ACSL5 or MEIKIN Closed in the default model.

28. MAR02973, EC 6.2.1.3
   AMP + docosanoyl-CoA + PPi -> ATP + behenic acid + CoA  (endoplasmic reticulum)
   Genes: ACSL4 or ACSBG1 or ACSL3 or ACSBG2 or SLC27A2 or ACSL1 or ACSL6 or ACSL5 or MEIKIN Closed in the default model.

29. MAR02974, EC 6.2.1.3
   (13Z)-docosenoyl-CoA + AMP + PPi -> ATP + cis-erucic acid + CoA  (endoplasmic reticulum)
   Genes: ACSL4 or ACSBG1 or ACSL3 or ACSBG2 or SLC27A2 or ACSL1 or ACSL6 or ACSL5 or MEIKIN Closed in the default model.

30. MAR02975, EC 6.2.1.3
   (11Z)-docosenoyl-CoA + AMP + PPi -> ATP + cis-cetoleic acid + CoA  (endoplasmic reticulum)
   Genes: ACSL4 or ACSBG1 or ACSL3 or ACSBG2 or SLC27A2 or ACSL1 or ACSL6 or ACSL5 or MEIKIN Closed in the default model.

31. MAR02976, EC 6.2.1.3
   AMP + PPi + tricosanoyl-CoA -> ATP + CoA + tricosanoic acid  (endoplasmic reticulum)
   Genes: ACSL4 or ACSBG1 or ACSL3 or ACSBG2 or SLC27A2 or ACSL1 or ACSL6 or ACSL5 or MEIKIN Closed in the default model.

32. MAR02977, EC 6.2.1.3
   AMP + PPi + tetracosanoyl-CoA -> ATP + CoA + lignocerate  (endoplasmic reticulum)
   Genes: ACSL4 or ACSBG1 or ACSL3 or ACSBG2 or SLC27A2 or ACSL1 or ACSL6 or ACSL5 or MEIKIN Closed in the default model.

33. MAR02978, EC 6.2.1.3
   (15Z)-tetracosenoyl-CoA + AMP + PPi -> ATP + CoA + nervonic acid  (endoplasmic reticulum)
   Genes: ACSL4 or ACSBG1 or ACSL3 or ACSBG2 or SLC27A2 or ACSL1 or ACSL6 or ACSL5 or MEIKIN Closed in the default model.

34. MAR02979, EC 6.2.1.3
   AMP + hexacosanoyl-CoA + PPi -> ATP + cerotic acid + CoA  (endoplasmic reticulum)
   Genes: ACSL4 or ACSBG1 or ACSL3 or ACSBG2 or SLC27A2 or ACSL1 or ACSL6 or ACSL5 or MEIKIN Closed in the default model.

35. MAR02980, EC 6.2.1.3
   AMP + hexacosenoyl-CoA + PPi -> ATP + CoA + ximenic acid  (endoplasmic reticulum)
   Genes: ACSL4 or ACSBG1 or ACSL3 or ACSBG2 or SLC27A2 or ACSL1 or ACSL6 or ACSL5 or MEIKIN Closed in the default model.

36. MAR02981, EC 6.2.1.3
   AMP + linolenoyl-CoA + PPi -> ATP + CoA + linolenate  (endoplasmic reticulum)
   Genes: ACSL4 or ACSBG1 or ACSL3 or ACSBG2 or SLC27A2 or ACSL1 or ACSL6 or ACSL5 or MEIKIN Closed in the default model.

37. MAR02982, EC 6.2.1.3
   (6Z,9Z,12Z,15Z)-octadecatetraenoyl-CoA + AMP + PPi -> ATP + CoA + stearidonic acid  (endoplasmic reticulum)
   Genes: ACSL4 or ACSBG1 or ACSL3 or ACSBG2 or SLC27A2 or ACSL1 or ACSL6 or ACSL5 or MEIKIN Closed in the default model.

38. MAR02983, EC 6.2.1.3
   (8Z,11Z,14Z,17Z)-eicosatetraenoyl-CoA + AMP + PPi -> ATP + CoA + omega-3-arachidonic acid  (endoplasmic reticulum)
   Genes: ACSL4 or ACSBG1 or ACSL3 or ACSBG2 or SLC27A2 or ACSL1 or ACSL6 or ACSL5 or MEIKIN Closed in the default model.

39. MAR02984, EC 6.2.1.3
   (5Z,8Z,11Z,14Z,17Z)-eicosapentaenoyl-CoA + AMP + PPi -> ATP + CoA + EPA  (endoplasmic reticulum)
   Genes: ACSL4 or ACSBG1 or ACSL3 or ACSBG2 or SLC27A2 or ACSL1 or ACSL6 or ACSL5 or MEIKIN
   Evidence: PMID 10479480, 9784915, 10479480, 9784915 Closed in the default model.

40. MAR02985, EC 6.2.1.3
   (7Z,10Z,13Z,16Z,19Z)-docosapentaenoyl-CoA + AMP + PPi -> ATP + CoA + DPA  (endoplasmic reticulum)
   Genes: ACSL4 or ACSBG1 or ACSL3 or ACSBG2 or SLC27A2 or ACSL1 or ACSL6 or ACSL5 or MEIKIN Closed in the default model.

41. MAR02986, EC 6.2.1.3
   (9Z,12Z,15Z,18Z,21Z)-TPA + ATP + CoA -> (9Z,12Z,15Z,18Z,21Z)-tetracosapentaenoyl-CoA + AMP + PPi  (endoplasmic reticulum)
   Genes: ACSL4 or ACSBG1 or ACSL3 or ACSBG2 or SLC27A2 or ACSL1 or ACSL6 or ACSL5 or MEIKIN Closed in the default model.

42. MAR02987, EC 6.2.1.3
   (6Z,9Z,12Z,15Z,18Z,21Z)-THA + ATP + CoA -> (6Z,9Z,12Z,15Z,18Z,21Z)-tetracosahexaenoyl-CoA + AMP + PPi  (endoplasmic reticulum)
   Genes: ACSL4 or ACSBG1 or ACSL3 or ACSBG2 or SLC27A2 or ACSL1 or ACSL6 or ACSL5 or MEIKIN
   Evidence: PMID 9784915, 9784915 Closed in the default model.

43. MAR02988, EC 6.2.1.3
   (4Z,7Z,10Z,13Z,16Z,19Z)-docosahexaenoyl-CoA + AMP + PPi -> ATP + CoA + DHA  (endoplasmic reticulum)
   Genes: ACSL4 or ACSBG1 or ACSL3 or ACSBG2 or SLC27A2 or ACSL1 or ACSL6 or ACSL5 or MEIKIN Closed in the default model.

44. MAR02989, EC 6.2.1.3
   (11Z,14Z,17Z)-eicosatrienoic acid + ATP + CoA -> (11Z,14Z,17Z)-eicosatrienoyl-CoA + AMP + PPi  (endoplasmic reticulum)
   Genes: ACSL4 or ACSBG1 or ACSL3 or ACSBG2 or SLC27A2 or ACSL1 or ACSL6 or ACSL5 or MEIKIN Closed in the default model.

45. MAR02990, EC 6.2.1.3
   13,16,19-docosatrienoic acid + ATP + CoA -> 13,16,19-docosatrienoyl-CoA + AMP + PPi  (endoplasmic reticulum)
   Genes: ACSL4 or ACSBG1 or ACSL3 or ACSBG2 or SLC27A2 or ACSL1 or ACSL6 or ACSL5 or MEIKIN Closed in the default model.

46. MAR02991, EC 6.2.1.3
   AMP + linoleoyl-CoA + PPi -> ATP + CoA + linoleate  (endoplasmic reticulum)
   Genes: ACSL4 or ACSBG1 or ACSL3 or ACSBG2 or SLC27A2 or ACSL1 or ACSL6 or ACSL5 or MEIKIN
   Evidence: PMID 8584017 Closed in the default model.

47. MAR02992, EC 6.2.1.3
   AMP + gamma-linolenoyl-CoA + PPi -> ATP + CoA + gamma-linolenate  (endoplasmic reticulum)
   Genes: ACSL4 or ACSBG1 or ACSL3 or ACSBG2 or SLC27A2 or ACSL1 or ACSL6 or ACSL5 or MEIKIN
   Evidence: PMID 8584017 Closed in the default model.

48. MAR02994, EC 6.2.1.3
   AMP + dihomo-gamma-linolenoyl-CoA + PPi -> ATP + CoA + dihomo-gamma-linolenate  (endoplasmic reticulum)
   Genes: ACSL4 or ACSBG1 or ACSL3 or ACSBG2 or SLC27A2 or ACSL1 or ACSL6 or ACSL5 or MEIKIN Closed in the default model.

49. MAR02996, EC 6.2.1.3
   AMP + arachidonyl-CoA + PPi -> arachidonate + ATP + CoA  (endoplasmic reticulum)
   Genes: ACSL4 or ACSBG1 or ACSL3 or ACSBG2 or SLC27A2 or ACSL1 or ACSL6 or ACSL5 or MEIKIN
   Evidence: PMID 8584017, 12525535, 11889465 Closed in the default model.

50. MAR02998, EC 6.2.1.3
   (7Z,10Z,13Z,16Z)-docosatetraenoyl-CoA + AMP + PPi -> adrenic acid + ATP + CoA  (endoplasmic reticulum)
   Genes: ACSL4 or ACSBG1 or ACSL3 or ACSBG2 or SLC27A2 or ACSL1 or ACSL6 or ACSL5 or MEIKIN Closed in the default model.

51. MAR02999, EC 6.2.1.3
   (9Z,12Z,15Z,18Z)-TTA + ATP + CoA -> (9Z,12Z,15Z,18Z)-tetracosatetraenoyl-CoA + AMP + PPi  (endoplasmic reticulum)
   Genes: ACSL4 or ACSBG1 or ACSL3 or ACSBG2 or SLC27A2 or ACSL1 or ACSL6 or ACSL5 or MEIKIN Closed in the default model.

52. MAR03000, EC 6.2.1.3
   (6Z,9Z,12Z,15Z,18Z)-TPA + ATP + CoA -> (6Z,9Z,12Z,15Z,18Z)-tetracosapentaenoyl-CoA + AMP + PPi  (endoplasmic reticulum)
   Genes: ACSL4 or ACSBG1 or ACSL3 or ACSBG2 or SLC27A2 or ACSL1 or ACSL6 or ACSL5 or MEIKIN
   Evidence: PMID 10479480, 9784915, 10479480, 9784915 Closed in the default model.

53. MAR03001, EC 6.2.1.3
   (4Z,7Z,10Z,13Z,16Z)-DPA + ATP + CoA -> (4Z,7Z,10Z,13Z,16Z)-docosapentaenoyl-CoA + AMP + PPi  (endoplasmic reticulum)
   Genes: ACSL4 or ACSBG1 or ACSL3 or ACSBG2 or SLC27A2 or ACSL1 or ACSL6 or ACSL5 or MEIKIN Closed in the default model.

54. MAR03002, EC 6.2.1.3
   (11Z,14Z)-eicosadienoic acid + ATP + CoA -> (11Z,14Z)-eicosadienoyl-CoA + AMP + PPi  (endoplasmic reticulum)
   Genes: ACSL4 or ACSBG1 or ACSL3 or ACSBG2 or SLC27A2 or ACSL1 or ACSL6 or ACSL5 or MEIKIN Closed in the default model.

55. MAR03003, EC 6.2.1.3
   (13Z,16Z)-docosadienoic acid + ATP + CoA -> (13Z,16Z)-docosadienoyl-CoA + AMP + PPi  (endoplasmic reticulum)
   Genes: ACSL4 or ACSBG1 or ACSL3 or ACSBG2 or SLC27A2 or ACSL1 or ACSL6 or ACSL5 or MEIKIN Closed in the default model.

Subsystem: Fatty acid activation (endoplasmic reticular)